Exchange/demand reaction in an organism or community that the file does not name
Subsystem of MegaModel for ASV00325;seqs=72251;samples=398 from 1 members (ModelSEED/MicrobiomeNotebooks), a genome-scale metabolic model of an organism or community that the file does not name. It holds 132 reactions and 106 genes.
The model file names no subsystems; reactions are grouped by the subsystem or pathway that their identifiers have in BiGG, VMH, KEGG or MetaCyc, so a group may be only a fragment of its pathway.

reaction | equation | compartment | EC | gene rule | PMID
DM_atp_c_: Demand for ATP, Cytosolic | ATP + H2O => ADP + H+ + phosphate | cytosol | - | - | -
dreplication: DNA replication | => DNA replication | cytosol | - | unknown gene and ADH74_RS19900 and ADH74_RS08085 and unknown genes and (ADH74_RS11010 or ADH74_RS02735 or ADH74_RS15990 or ADH74_RS19080 or ADH74_RS14995 or ADH74_RS04775 or ADH74_RS10955 or ADH74_RS17695 or ADH74_RS10135 or ADH74_RS18405) and ADH74_RS00310 and ADH74_RS11965 and unknown gene and ADH74_RS20150 and unknown gene and ADH74_RS00775 and unknown gene and ADH74_RS14210 and ADH74_RS02435 and ADH74_RS13065 and ADH74_RS02920 and ADH74_RS20205 and ADH74_RS16075 and ADH74_RS20125 and unknown gene and ADH74_RS01610 and ADH74_RS08370 | -
pbiosynthesis: Protein biosynthesis | => Protein biosynthesis | cytosol | - | ADH74_RS08000 and ADH74_RS03155 and ADH74_RS13170 and ADH74_RS03070 and ADH74_RS03205 and ADH74_RS06585 and ADH74_RS19310 and unknown gene and ADH74_RS03055 and ADH74_RS12630 and ADH74_RS08165 and ADH74_RS03125 and ADH74_RS03075 and ADH74_RS17450 and ADH74_RS20275 and ADH74_RS19320 and ADH74_RS20485 and ADH74_RS16735 and ADH74_RS03095 and unknown gene and ADH74_RS05485 and ADH74_RS19560 and ADH74_RS03190 and ADH74_RS03170 and ADH74_RS01735 and ADH74_RS02425 and ADH74_RS01195 and ADH74_RS08170 and ADH74_RS09605 and ADH74_RS03120 and ADH74_RS03200 and ADH74_RS03115 and ADH74_RS05480 and ADH74_RS09600 and ADH74_RS20270 and ADH74_RS03030 and ADH74_RS19020 and ADH74_RS03025 and ADH74_RS06700 and ADH74_RS03130 and ADH74_RS03060 and ADH74_RS03100 and ADH74_RS13820 and ADH74_RS02965 and ADH74_RS03145 and ADH74_RS19385 and ADH74_RS03090 and ADH74_RS15180 and ADH74_RS14215 and ADH74_RS03195 and ADH74_RS03215 and ADH74_RS19315 and ADH74_RS02935 and ADH74_RS03085 and ADH74_RS03165 and ADH74_RS03110 and ADH74_RS03105 and ADH74_RS03080 and ADH74_RS08175 and ADH74_RS03140 and unknown gene and ADH74_RS05475 and ADH74_RS03135 and (ADH74_RS15755 or ADH74_RS03550) and ADH74_RS02690 and ADH74_RS03150 and unknown genes and ADH74_RS03035 and ADH74_RS07050 and ADH74_RS05250 and ADH74_RS19340 and ADH74_RS03160 and ADH74_RS20025 and ADH74_RS09615 and ADH74_RS19845 | -
rtranscription: RNA transcription | => RNA transcription | cytosol | - | unknown gene and ADH74_RS20145 and ADH74_RS13155 and ADH74_RS17815 and ADH74_RS03040 and unknown genes and ADH74_RS03045 and ADH74_RS03210 and ADH74_RS14090 and ADH74_RS07505 and unknown gene and ADH74_RS13865 | -
Boundary reactions, cytosol, leaves the system: 2-(Hydroxymethyl)phenol; 4-Hydroxy-benzyl alcohol; 5-deoxyribose.
Boundary reactions, extracellular space, both ways: (S)-propane-1,2-diol; meso-2,6-Diaminoheptanedioate; 4-Aminobenzoate; Acetate; Adenine; Adenosine; Adenosylcobalamin; L-alanine; L-arabinose; Arabinotriose; L-arginine; L-asparagine; L-aspartate; Biotin; benzoate; Benzamide; calcium(2+); Cob(I)alamin; Cob(II)alamin; Cadmium; cellobiose; cholesterol; Citrate; Chloride; Carbon dioxide; Co2+; chromate; Cu2+; L-cysteine; Cytidine; 2-deoxyadenosine; Deoxycytidine; Deoxyguanosine; Deoxyinosine; Deoxyuridine; Fe2+; Fe3+; Folate; Formate; Fumarate; galactitol; D-Galacturonate; D-glucose; D-glucuronate; L-glutamine; L-glutamate; Glycine; Glycerol; Glycerol 3-phosphate; Guanosine; Oxidized glutathione; Guanine; proton; Hydrogen; Water; Hg2+; L-histidine; Hypoxanthine; L-isoleucine; Inosine; Isobutyrate, 2-Methylpropanoate; Isocaproate; Isovalerate, 3-Methylbutanoate; potassium; D-lactate; L-lactate; Lactose; L-leucine; L-lysine; Maltose; D-Mannose; mannotriose (beta-1,4); L-methionine; magnesium; Mn2+; Menaquinone 7; Menaquinone 8; Sodium; Nicotinate; Nicotinamide; Ammonium; Nitrate; O2; octadecanoate (n-C18:0); Ornithine; Orotate; Lead; L-phenylalanine; Protoheme; hydrogenphosphate; (R)-Pantothenate; Propionate; L-proline; Putrescine; Pyridoxamine; Pyridoxal; Pyridoxal 5-phosphate; Pyridoxine; Pyruvate; Raffinose; Riboflavin; L-Rhamnose; Salicin; L-serine; Siroheme; sulfate; Spermidine; Stachyose; Succinate; Thiamin; L-threonine; Thymidine; Trehalose; L-tryptophan; thiosulfate(2-); tetradecanoate (n-C14:0); L-tyrosine; uracil; Urea; Uridine; L-valine; Xanthine; aldehydo-D-xylose; Zinc.
Boundary reactions, cytosol, both ways: Produced biomass.

Genes: ADH74_RS19900, ADH74_RS08085, ADH74_RS11010, ADH74_RS02735, ADH74_RS15990, ADH74_RS19080, ADH74_RS14995, ADH74_RS04775, ADH74_RS10955, ADH74_RS17695, ADH74_RS10135, ADH74_RS18405, ADH74_RS00310, ADH74_RS11965, ADH74_RS20150, ADH74_RS00775, ADH74_RS14210, ADH74_RS02435, ADH74_RS13065, ADH74_RS02920, ADH74_RS20205, ADH74_RS16075, ADH74_RS20125, ADH74_RS01610, ADH74_RS08370, ADH74_RS08000, ADH74_RS03155, ADH74_RS13170, ADH74_RS03070, ADH74_RS03205, ADH74_RS06585, ADH74_RS19310, ADH74_RS03055, ADH74_RS12630, ADH74_RS08165, ADH74_RS03125, ADH74_RS03075, ADH74_RS17450, ADH74_RS20275, ADH74_RS19320, ADH74_RS20485, ADH74_RS16735, ADH74_RS03095, ADH74_RS05485, ADH74_RS19560, ADH74_RS03190, ADH74_RS03170, ADH74_RS01735, ADH74_RS02425, ADH74_RS01195, ADH74_RS08170, ADH74_RS09605, ADH74_RS03120, ADH74_RS03200, ADH74_RS03115, ADH74_RS05480, ADH74_RS09600, ADH74_RS20270, ADH74_RS03030, ADH74_RS19020, ADH74_RS03025, ADH74_RS06700, ADH74_RS03130, ADH74_RS03060, ADH74_RS03100, ADH74_RS13820, ADH74_RS02965, ADH74_RS03145, ADH74_RS19385, ADH74_RS03090, ADH74_RS15180, ADH74_RS14215, ADH74_RS03195, ADH74_RS03215, ADH74_RS19315, ADH74_RS02935, ADH74_RS03085, ADH74_RS03165, ADH74_RS03110, ADH74_RS03105, ADH74_RS03080, ADH74_RS08175, ADH74_RS03140, ADH74_RS05475, ADH74_RS03135, ADH74_RS15755, ADH74_RS03550, ADH74_RS02690, ADH74_RS03150, ADH74_RS03035, ADH74_RS07050, ADH74_RS05250, ADH74_RS19340, ADH74_RS03160, ADH74_RS20025, ADH74_RS09615, ADH74_RS19845, ADH74_RS20145, ADH74_RS13155, ADH74_RS17815, ADH74_RS03040, ADH74_RS03045, ADH74_RS03210, ADH74_RS14090, ADH74_RS07505, ADH74_RS13865